Path2Models BMID000000142687: Taurine and hypotaurine metabolism
Organism: Streptococcus equi subsp. zooepidemicus (strain ATCC 35246 / C74-63)
4 reactions and 4 genes.
The model assigns no subsystems; reactions are grouped by the KEGG pathway of their KEGG reaction, so a group may be only a fragment of its pathway. Arrows are two-way because the pipeline did not curate directions.

1. acetyl-CoA:phosphate acetyltransferase, EC 2.3.1.8
   CoA + acetyl phosphate(2-) ⇌ acetyl-CoA(4-) + phosphate  (intracellular)
   Genes: SeseC_01368
   KEGG R00230

2. ATP:acetate phosphotransferase, EC 2.7.2.1, 2.7.2.15
   acetyl phosphate(2-) + ADP ⇌ acetate + ATP  (intracellular)
   Genes: SeseC_00128
   KEGG R00315

3. L-glutamate:NAD+ oxidoreductase (deaminating), EC 1.4.1.2, 1.4.1.3, 1.4.1.4
   H2O + NAD(+) + L-glutamate ⇌ H(+) + NADH(2-) + NH4(+) + 2-oxoglutarate  (intracellular)
   Genes: SeseC_01432
   KEGG R00243

4. L-Alanine:NAD+ oxidoreductase (deaminating), EC 1.4.1.1
   H2O + L-alanine zwitterion + NAD(+) ⇌ H(+) + NADH(2-) + NH4(+) + pyruvate  (intracellular)
   Genes: SeseC_00453
   KEGG R00396